Purine Ribonucleosides Degradation (SMP0645931)

Organism: Neisseria meningitidis FAM18
Category: Metabolite Pathway / Metabolic
Propagated by homology from SMP0002088

Summary:
Purine ribonucleoside degradation leads to the production of alpha-D-ribose-1-phosphate. Xanthosine is transported into the cytosol through a xapB. Once in the cytosol xanthosine interacts with phosphate through a xanthosine phosphorylase resulting in the release of a xanthine and a alpha-D-ribose-1-phosphate. Adenosine is transported through a nupC or a nupG transporter, once inside the cytosol it can either react with a phosphate through a adenosine phosphorylase resultin in the release of a adenine and an alpha-D-ribose-1-phosphate. Adenosine reacts with water and hydrogen ion through a adenosine deaminase resulting in the release of ammonium and inosine. Inosine reacts with phosphate through a inosine phosphorylase resulting in the release of a hypoxanthine and an alpha-D-ribose-1-phosphate. Guanosine reacts with a phosphate through a guanosine phosphorylase resulting in the release of a guanine and a alpha-D-ribose-1-phosphate.